Pseudomonas putida KT2440 (brsynth/rptools): metacyc:pyruvate fermentation to butanol II (engineered)
Organism: Pseudomonas putida KT2440
4 reactions and 6 genes.

1. R2460D271, EC 4.2.1.150, 4.2.1.17, 4.2.1.55
   H2O + (2E)-butenoyl-CoA <-> (3S)-hydroxybutanoyl-CoA  (cytoplasm)
   Genes: FADB_PSEPK or Q88KS2_PSEPK

2. RDE884053, EC 1.1.1.35
   (3S)-hydroxybutanoyl-CoA + NAD(+) -> H(+) + NADH + acetoacetyl-CoA  (cytoplasm)
   Genes: FADB_PSEPK or Q88KS5_PSEPK

3. R43732CB3_1, EC 2.3.1.9
   CoA + acetoacetyl-CoA -> 2 acetyl-CoA  (cytoplasm)
   Genes: FADA_PSEPK or Q88KS4_PSEPK

4. R43732CB3_2, EC 2.3.1.9
   CoA + acetoacetyl-CoA <-> 2 acetyl-CoA  (cytoplasm)
   Genes: Q88L84_PSEPK